pyrimidine deoxyribonucleotides de novo biosynthesis II in an organism or community that the file does not name
Subsystem of Rectum.out.p_ctg.gfa.seq.fa.len.linear.fa.bin.1271 (ParkinsonLab/ChickenGIT_modeling), a genome-scale metabolic model of an organism or community that the file does not name. It holds 4 reactions and 2 genes.

1. Anaerobic Adenosine desoxribonucleotide-triphosphate reductase (rxn90013_c0), EC 1.1.98.6
   H+ + ATP + Formate => H2O + CO2 + dATP  (cytosol)
   Genes: sequence_1_1356761_1354653 or sequence_1_22392_24557

2. Anaerobic Cytosine desoxribonucleotide-triphosphate reductase (rxn90014_c0), EC 1.1.98.6
   H+ + Formate + CTP => H2O + CO2 + dCTP  (cytosol)
   Genes: sequence_1_1356761_1354653 or sequence_1_22392_24557

3. Anaerobic Guanine desoxribonucleotide-triphosphate reductase (rxn90015_c0), EC 1.1.98.6
   H+ + Formate + GTP => H2O + CO2 + dGTP  (cytosol)
   Genes: sequence_1_1356761_1354653 or sequence_1_22392_24557

4. Anaerobic Uridine desoxribonucleotide-triphosphate reductase (rxn90016_c0), EC 1.1.98.6
   H+ + Formate + UTP => H2O + CO2 + dUTP  (cytosol)
   Genes: sequence_1_1356761_1354653 or sequence_1_22392_24557